De Novo Triacylglycerol Biosynthesis TG(18:1(11Z)/18:1(9Z)/20:1(11Z)) (SMP0066126, PW067136)

Organism: Mus musculus
Category: Metabolic
Propagated by homology from PW022708

Description
A triglyceride (TG, triacylglycerol, TAG, or triacylglyceride) is an ester derived from glycerol and three fatty acids. Triglycerides are the main constituents of body fat in humans and other animals, as well as vegetable fat. They are also present in the blood to enable the bidirectional transference of adipose fat and blood glucose from the liver, and are a major component of human skin oils (Wikipedia). De novo biosynthesis of triglycerides is also known as the phosphatidic acid pathway, and it is mainly associated with the liver and adipose tissue. All membrane-localized enzymes are coloured dark green in the image. First, dihydroxyacetone phosphate (or glycerone phosphate) from glycolysis is used by the cytosolic enzyme glycerol-3-phosphate dehydrogenase [NAD(+)] to synthesize sn-glycerol 3-phosphate. Second, the mitochondrial outer membrane enzyme glycerol-3-phosphate acyltransferase esterifies an acyl-group to the sn-1 position of sn-glycerol 3-phosphate to form 1-acyl-sn-glycerol 3-phosphate (lysophosphatidic acid or LPA). The next three steps are localized to the endoplasmic reticulum membrane. The enzyme 1-acyl-sn-glycerol-3-phosphate acyltransferase converts LPA into phosphatidic acid (1,2-diacyl-sn-glycerol 3-phosphate) by esterifying an acyl-group to the sn-2 position of the glycerol backbone. Next, magnesium-dependent phosphatidate phosphatase catalyzes the conversion of phosphatidic acid into diacylglycerol. Last, the enzyme diacylglycerol O-acyltransferase synthesizes triacylglycerol from diacylglycerol and a fatty acyl-CoA.

Steps
1. NADH + Dihydroxyacetone phosphate + Hydrogen Ion => NAD + Glycerol 3-phosphate; enzyme: Glycerol-3-phosphate dehydrogenase [NAD(+)], cytoplasmic (Gpd1)
2. Glycerol 3-phosphate + cis-Vaccenoyl-CoA => Coenzyme A + LPA(18:1(11Z)/0:0); enzyme: Glycerol-3-phosphate acyltransferase 1, mitochondrial (Gpam)
3. Transport: LPA(18:1(11Z)/0:0) [Mitochondrial Outer Membrane] => LPA(18:1(11Z)/0:0) [Endoplasmic Reticulum Membrane]
4. Oleoyl-CoA + LPA(18:1(11Z)/0:0) => Coenzyme A + PA(18:1(11Z)/18:1(9Z)); enzyme: 1-acyl-sn-glycerol-3-phosphate acyltransferase beta (Agpat2)
5. Water + PA(18:1(11Z)/18:1(9Z)) => DG(18:1(11Z)/18:1(9Z)/0:0) + Phosphate; enzyme: Phosphatidate phosphatase LPIN1 (Lpin1)
6. DG(18:1(11Z)/18:1(9Z)/0:0) + Gondoyl-CoA => Coenzyme A + TG(18:1(11Z)/18:1(9Z)/20:1(11Z)); enzyme: Diacylglycerol O-acyltransferase 1 (Dgat1)

Linked pathways
Glycolysis via Dihydroxyacetone phosphate

Proteins
Diacylglycerol O-acyltransferase 1 (Dgat1, Q9Z2A7); Glycerol-3-phosphate acyltransferase 1, mitochondrial (Gpam, Q61586); Phosphatidate phosphatase LPIN1 (Lpin1, Q91ZP3); 1-acyl-sn-glycerol-3-phosphate acyltransferase beta (Agpat2, Q8K3K7); Glycerol-3-phosphate dehydrogenase [NAD(+)], cytoplasmic (Gpd1, P13707)

Metabolites
Coenzyme A; DG(18:1(11Z)/18:1(9Z)/0:0); Dihydroxyacetone phosphate; Glycerol 3-phosphate; Gondoyl-CoA; Hydrogen Ion; LPA(18:1(11Z)/0:0); NAD; NADH; Oleoyl-CoA; PA(18:1(11Z)/18:1(9Z)); Phosphate; TG(18:1(11Z)/18:1(9Z)/20:1(11Z)); Water; cis-Vaccenoyl-CoA

References
PMID 8944226